KBase model GCF_000014025.1, a genome-scale metabolic model of Aliarcobacter butzleri RM4018: subsystems with one or two reactions
The model file names no subsystems; reactions are grouped by the subsystem or pathway that their identifiers have in BiGG, VMH, KEGG or MetaCyc, so a group may be only a fragment of its pathway.

Biosynthesis of siderophore group nonribosomal peptides
1. Isochorismate pyruvate-hydrolase (rxn02177_c0), EC 3.3.2.1
   H2O + Isochorismate → Pyruvate + 2,3-Dihydroxy-2,3-dihydrobenzoate  (cytosol)
   Genes: ABU_RS01405 and ABU_RS01320

Lysine degradation
1. L-lysine carboxy-lyase (cadaverine-forming) (rxn00322_c0), EC 4.1.1.18
   L-Lysine + H+ → CO2 + Cadaverine  (cytosol)
   Genes: speA [ABU_RS04830]
2. 6-Amino-2-oxohexanoate cyclation (rxn02916_c0)
   2-Oxo-6-aminocaproate → H2O + H+ + delta1-Piperideine-2-carboxylate  (cytosol)

Cysteine Metabolism
1. Sulfate adenyltransferase (rxn09240_c0)
   H2O + ATP + GTP + Sulfate ⇌ Phosphate + PPi + GDP + H+ + APS  (cytosol)
   Genes: cysN [ABU_RS10845] and cysD [ABU_RS10840]
2. O3-acetyl-L-serine:thiosulfate 2-amino-2-carboxyethyltransferase (reducing, L-cysteine-forming) (rxn05733_c0), EC 2.5.1.47, 2.5.1.49
   H2S2O3 + O-Acetyl-L-serine + trdrd → Acetate + H+ + Sulfite + L-Cysteine + trdox  (cytosol)
   Genes: cysK [ABU_RS10825] and cysK [ABU_RS11470]

S-adenosyl-L-methionine cycle I
1. S-ribosylhomocysteine lyase (rxn05958_c0), EC 4.4.1.21
   S-Ribosylhomocysteine → Homocysteine + 4-5-dihydroxy-2-3-pentanedione  (cytosol)
   Genes: luxS [ABU_RS00560]

superpathway of (Kdo)2-lipid A biosynthesis
1. D-arabinose-5-phosphate aldose-ketose-isomerase (rxn01117_c0), EC 5.3.1.13
   D-Arabinose5-phosphate ⇌ D-Ribulose5-phosphate  (cytosol)
   Genes: ABU_RS00255

(aminomethyl)phosphonate degradation
1. diphosphate phosphohydrolase (rxn00001_c0), EC 3.6.1.1
   H2O + PPi → 2 Phosphate + H+  (cytosol)
   Genes: ABU_RS07890

Lipid A-core biosynthesis (E. coli K-12)
1. heptosyltransferase I (LPS core synthesis) (rxn08710_c0), EC 2.4.-.-
   3 H+ + kdo2-lipid a + ADP-L-glycero-D-manno-heptose ⇌ ADP + heptosyl-kdo2-lipidA  (cytosol)
   Genes: waaC [ABU_RS09110]
2. heptosyltransferase II (LPS core synthesis) (rxn08711_c0), EC 2.-.-.-
   ADP-L-glycero-D-manno-heptose + heptosyl-kdo2-lipidA ⇌ ADP + heptosyl-heptosyl-kdo2-lipidA  (cytosol)
   Genes: ABU_RS09000 and ABU_RS09010

Taurine and hypotaurine metabolism
1. ATP:acetate phosphotransferase (rxn00225_c0), EC 2.7.2.1, 2.7.2.15
   ATP + Acetate ⇌ ADP + Acetylphosphate  (cytosol)
   Genes: ABU_RS02480 and ABU_RS02470 and ABU_RS02460
2. acetyl-CoA:phosphate acetyltransferase (rxn00173_c0), EC 2.3.1.8
   Phosphate + Acetyl-CoA ⇌ CoA + Acetylphosphate  (cytosol)
   Genes: pta [ABU_RS02465]

Transport, Vacuolar
1. H2Ot5 (rxn05319_c0)
   H2O [cytosol] → H2O [extracellular space]

Inositol phosphate metabolism
1. 1D-myo-Inositol 1-phosphate phosphohydrolase (rxn00881_c0), EC 3.1.3.25
   H2O + Inositol 1-phosphate → Phosphate + L-Inositol  (cytosol)
   Genes: ABU_RS02215
2. 1D-myo-Inositol 4-phosphate phosphohydrolase (rxn00882_c0), EC 3.1.3.25
   H2O + Inositol 4-phosphate → Phosphate + L-Inositol  (cytosol)
   Genes: ABU_RS02215

Purine and Pyrimidine Biosynthesis
1. dihydroorotic acid (menaquinone-8) (rxn08336_c0), EC 1.3.3.1
   S-Dihydroorotate + Menaquinone 8 → Orotate + Menaquinol 8  (cytosol)
   Genes: ABU_RS04385

Methane metabolism
1. D-Fructose-1,6-bisphosphate 1-phosphohydrolase (rxn00549_c0), EC 3.1.3.11
   H2O + D-fructose-1,6-bisphosphate → Phosphate + D-fructose-6-phosphate  (cytosol)
   Genes: ABU_RS06095
2. D-fructose-1,6-bisphosphate D-glyceraldehyde-3-phosphate-lyase (glycerone-phosphate-forming) (rxn00786_c0), EC 4.1.2.13
   D-fructose-1,6-bisphosphate ⇌ Glycerone-phosphate + Glyceraldehyde3-phosphate  (cytosol)
   Genes: fbaA [ABU_RS01885]

Cyanoamino acid metabolism
1. (5-Glutamyl)-peptide:amino-acid 5-glutamyltransferase (rxn02791_c0), EC 2.3.2.2
   L-Glutamate + L-3-Cyanoalanine ⇌ H2O + gamma-Glutamyl-beta-cyanoalanine  (cytosol)
   Genes: ggt [ABU_RS04815]

superpathway of phospholipid biosynthesis I (bacteria)
1. acyl-CoA:sn-glycerol-3-phosphate 1-O-acyltransferase (rxn10204_c0), EC 2.3.1.15
   Glycerol-3-phosphate + strcoa → CoA + 1-octadecanoyl-sn-glycerol 3-phosphate  (cytosol)
   Genes: plsX [ABU_RS01470] and plsY [ABU_RS10155]

Peptidoglycan Metabolism
1. Undecaprenyl-diphospho-N-acetylmuramoyl-(N-acetylglucosamine)- (rxn03406_c0), EC 6.3.1.2
   ATP + NH3 + Undecaprenyl-diphospho-N-acetylmuramoyl-(N-acetylglucosamine)-L-alanyl-D-glutamyl-L-lysyl-D-alanyl-D-alanine → ADP + Phosphate + H+ + Undecaprenyl-diphospho-N-acetylmuramoyl-(N-acetylglucosamine)-L-alanyl-D-glutaminyl-L-lysyl-D-alanyl-D-alanine  (cytosol)
   Genes: glnA [ABU_RS09505]

Aminobenzoate degradation
1. Acylamide aminohydrolase (rxn03869_c0), EC 3.5.1.4
   H2O + Benzamide → NH3 + Benzoate  (cytosol)
   Genes: ABU_RS08825

Pentose and glucuronate interconversions
1. UTP:alpha-D-glucose-1-phosphate uridylyltransferase (rxn00213_c0), EC 2.7.7.9
   UTP + Glucose-1-phosphate ⇌ PPi + UDP-glucose  (cytosol)
   Genes: galU [ABU_RS04200]

Lipoic acid metabolism
1. ATP:lipoate adenylyltransferase (rxn07584_c0), EC 2.7.7.63
   ATP + Lipoate ⇌ PPi + Lipoyl-AMP  (cytosol)
   Genes: ABU_RS07340

superoxide radicals degradation
1. Superoxide:superoxide oxidoreductase (rxn00206_c0), EC 1.15.1.1
   2 H+ + 2 O2- → O2 + H2O2  (cytosol)
   Genes: ABU_RS07880

superpathway of chorismate metabolism
1. GTP 7,8-8,9-dihydrolase (rxn00299_c0), EC 3.5.4.16
   H2O + GTP → Formate + H+ + 7,8-Dihydroneopterin 3'-triphosphate  (cytosol)
   Genes: folE [ABU_RS08210]
2. 1,4-dihydroxy-2-naphthoate octaprenyltransferase (rxn08333_c0), EC 2.5.1.74
   1-4-Dihydroxy-2-naphthoate + Farnesylfarnesylgeraniol → CO2 + PPi + 2-Demethylmenaquinol 8  (cytosol)

TCA cycle VII (acetate-producers)
1. FAD-dependent malate dehydrogenase (rxn08900_c0), EC 1.1.5.4, 1.1.99.16
   L-Malate + Ubiquinone-8 → Oxaloacetate + Ubiquinol-8  (cytosol)
   Genes: ABU_RS02590

Nitrogen metabolism
1. carbonate hydro-lyase (carbon-dioxide-forming) (rxn00102_c0), EC 4.2.1.1
   H+ + H2CO3 ⇌ H2O + CO2  (cytosol)
   Genes: ABU_RS00520 and ABU_RS01270
2. ammonia:ferricytochrome-c oxidoreductase (rxn03978_c0), EC 1.7.2.2
   2 H2O + NH3 + 6 Cytochrome c3+ ⇌ 8 H+ + Nitrite + 6 Cytochrome c2+  (cytosol)
   Genes: nrfA [ABU_RS01735]

Galactose metabolism
1. UDPglucose 4-epimerase (rxn00214_c0), EC 5.1.3.2
   UDP-glucose ⇌ UDP-galactose  (cytosol)
   Genes: ABU_RS03335

Oxidoreduction of electron transfer metabolites
1. NADH dehydrogenase (ubiquinone-8 & 3.5 protons) (rxn10122_c0), EC 1.6.5.3
   NADH [cytosol] + 4.5 H+ [cytosol] + Ubiquinone-8 [cytosol] ⇌ NAD [cytosol] + 3.5 H+ [extracellular space] + Ubiquinol-8 [cytosol]
   Genes: ABU_RS01510 and ABU_RS01560 and nuoK [ABU_RS01525] and ABU_RS01575 and ABU_RS01540 and ABU_RS00130 and ABU_RS01530 and ABU_RS01545 and nuoF [ABU_RS01555] and nuoL [ABU_RS01520] and ABU_RS01565 and ABU_RS01535 and ABU_RS01515 and ABU_RS01570

rubber biosynthesis
1. Farnesyl diphosphate:Isopentenyl diphosphate farnesyl cistransferase (rxn03843_c0), EC 2.5.1.-
   Isopentenyldiphosphate + Farnesyldiphosphate → PPi + H+ + trans,trans,cis-Geranylgeranyl diphosphate  (cytosol)
   Genes: ABU_RS10980

Butanoate metabolism
1. rxn02527 (rxn02527_c0), EC 1.1.1.-
   NADH + H+ + Butanal ⇌ NAD + n-Butanol  (cytosol)
   Genes: ABU_RS03925

Fructose and mannose metabolism
1. D-Fructose 1-phosphate D-glyceraldehyde-3-phosphate-lyase (rxn01870_c0), EC 4.1.2.13
   D-fructose-1-phosphate ⇌ Glycerone-phosphate + D-Glyceraldehyde  (cytosol)
   Genes: fbaA [ABU_RS01885]
2. D-Mannose 6-phosphate 1,6-phosphomutase (rxn01329_c0), EC 5.4.2.8
   D-mannose-6-phosphate ⇌ D-Mannose1-phosphate  (cytosol)
   Genes: ABU_RS04205 and ABU_RS08820

Glutathione metabolism
1. glutathione gamma-glutamylaminopeptidase (rxn00350_c0), EC 2.3.2.2, 3.4.19.13
   H2O + GSH ⇌ L-Glutamate + Cys-Gly  (cytosol)
   Genes: ggt [ABU_RS04815]
2. L-cysteinylglycine dipeptidase (rxn00650_c0), EC 3.4.11.1, 3.4.11.2, 3.4.11.23
   H2O + Cys-Gly ⇌ Glycine + L-Cysteine  (cytosol)
   Genes: map [ABU_RS03865] or ABU_RS03510 or ABU_RS02435 or ABU_RS06515

ATP biosynthesis
1. F(1)-ATPase (rxn10042_c0), EC 3.6.3.14, 7.1.2.2
   ADP [cytosol] + Phosphate [cytosol] + 4 H+ [extracellular space] ⇌ H2O [cytosol] + ATP [cytosol] + 3 H+ [cytosol]
   Genes: ABU_RS07990 and atpC [ABU_RS07970] and atpG [ABU_RS07980] and atpD [ABU_RS07975] and atpA [ABU_RS07985]

adenosylcobalamin biosynthesis II (aerobic)
1. S-adenosyl-L-methionine:uroporphyrinogen-III C-methyltransferase (rxn05005_c0), EC 2.1.1.107
   S-Adenosyl-L-methionine + UroporphyrinogenIII ⇌ S-Adenosyl-homocysteine + H+ + Precorrin 1  (cytosol)
   Genes: cobA [ABU_RS01825]
2. S-adenosyl-L-methionine:precorrin-1 C-methyltransferase (rxn05006_c0), EC 2.1.1.107
   S-Adenosyl-L-methionine + Precorrin 1 ⇌ S-Adenosyl-homocysteine + Precorrin 2  (cytosol)
   Genes: cobA [ABU_RS01825]

D-Alanine metabolism
1. alanine racemase (rxn00283_c0), EC 5.1.1.1
   L-Alanine ⇌ D-Alanine  (cytosol)
   Genes: ABU_RS03935
2. D-AlanineD-Alanine ligase (ADP-forming) (rxn00851_c0), EC 6.3.2.4
   ATP + 2 D-Alanine → ADP + Phosphate + H+ + Ala-Ala  (cytosol)

aerobic respiration I (cytochrome c)
1. dihydronicotinamide adenine dinucleotide-coenzyme Q reductase (rxn08975_c0), EC 1.6.5.2, 1.6.5.3, 1.6.5.9
   NADH + H+ + Ubiquinone-8 → NAD + Ubiquinol-8  (cytosol)
   Genes: ABU_RS11075
2. fumarate reductase complex (i.e. FRD, involved in anaerobic respiration, repressed in aerobic respiration) (rxn09272_c0), EC 1.3.5.1, 1.3.99.1
   Succinate + Ubiquinone-8 ⇌ Fumarate + Ubiquinol-8  (cytosol)
   Genes: ABU_RS01500 or (ABU_RS01500 and ABU_RS01495)

enterobacterial common antigen biosynthesis
1. UDP-N-acetyl-D-glucosamine:undecaprenyl-phosphate N-acetyl-D-glucosamine phosphotransferase (rxn08040_c0), EC 2.7.8.33
   UDP-N-acetylglucosamine + Undecaprenylphosphate ⇌ UMP + Undecaprenyl diphospho N-acetyl-glucosamine  (cytosol)
   Genes: ABU_RS03470

Selenocompound metabolism
1. ATP:selenide, water phosphotransferase (rxn02569_c0), EC 2.7.9.3
   H2O + ATP + Selenide ⇌ Phosphate + AMP + 2 H+ + Selenophosphate  (cytosol)
   Genes: selD [ABU_RS07555]

Methionine and cysteine metabolism
1. O-Succinyl-L-homoserine succinate-lyase (adding cysteine) (rxn01816_c0), EC 2.5.1.48
   Succinate + H+ + Cystathionine ⇌ L-Cysteine + O-Succinyl-L-homoserine  (cytosol)
   Genes: ABU_RS08620

Central Metabolism
1. 2-oxoglutarate synthase (rev) (rxn05939_c0), EC 1.2.7.3
   CO2 + H+ + Succinyl-CoA + Reducedferredoxin ⇌ CoA + 2-Oxoglutarate + Oxidizedferredoxin  (cytosol)
   Genes: ABU_RS04280 or ABU_RS04290 or ABU_RS04285 or ABU_RS04275

Carbon fixation pathways in prokaryotes
1. Succinate:(acceptor) oxidoreductase (rxn00288_c0), EC 1.3.99.1
   Fumarate + FADH2 → FAD + Succinate + H+  (cytosol)
   Genes: ABU_RS01500 and ABU_RS01495

Glycerolipid metabolism
1. Glycerol:NAD+ oxidoreductase (rxn00763_c0), EC 1.1.1.-, 1.1.1.1, 1.1.1.21
   NAD + Glycerol ⇌ NADH + H+ + D-Glyceraldehyde  (cytosol)
   Genes: ABU_RS03920
2. D-Glyceraldehyde:NAD+ oxidoreductase (rxn01286_c0), EC 1.2.1.3
   H2O + NAD + D-Glyceraldehyde → NADH + 2 H+ + Glycerate  (cytosol)
   Genes: ABU_RS01890

Channel-type facilitator
1. potassium transport out via proton antiport (rxn05596_c0), EC 2.A.37.-.-
   H+ [extracellular space] + K+ [cytosol] ⇌ H+ [cytosol] + K+ [extracellular space]
   Genes: ABU_RS06430 or ABU_RS06425

Styrene degradation
1. AMID5 (rxn03839_c0), EC 3.5.1.4
   H2O + Acrylamide → NH3 + Acrylate  (cytosol)
   Genes: ABU_RS08825

Nucleotide Metabolism
1. adenylate kinase (Inorganic triphosphate) (rxn10052_c0)
   AMP + Triphosphate ⇌ ADP + PPi  (cytosol)
   Genes: ABU_RS03900 and ABU_RS03905

arsenic detoxification (mammals)
1. arsenite transporter via uniport (rxn05507_c0)
   Arsenite [cytosol] ⇌ Arsenite [extracellular space]
   Genes: ABU_RS09640

superpathway of histidine, purine, and pyrimidine biosynthesis
1. (S)-dihydroorotate:quinone oxidoreductase (rxn08335_c0), EC 1.3.3.1, 1.3.5.2
   S-Dihydroorotate + Ubiquinone-8 → Orotate + Ubiquinol-8  (cytosol)
   Genes: ABU_RS04385

Tryptophan metabolism
1. Indole-3-acetamide amidohydrolase (rxn02222_c0), EC 3.5.1.4
   H2O + Indole-3-acetamide → NH3 + Indoleacetate  (cytosol)
   Genes: ABU_RS08825

superpathway of purine nucleotides de novo biosynthesis II
1. glycinamide ribonucleotide transformylase (rxn04783_c0), EC 2.1.2.-
   ATP + Formate + GAR → ADP + Phosphate + H+ + N-Formyl-GAR  (cytosol)
   Genes: purT [ABU_RS00730]

Toluene degradation
1. 4-Hydroxybenzaldehyde:NADP+ oxidoreductase (rxn00958_c0), EC 1.2.1.7
   H2O + NADP + p-Hydroxybenzaldehyde → NADPH + 2 H+ + 4-Hydroxybenzoate  (cytosol)

L-lysine biosynthesis I
1. L-Aspartate-4-semialdehyde hydro-lyase (adding pyruvate and cyclizing) (rxn01644_c0), EC 4.2.1.52
   Pyruvate + L-Aspartate4-semialdehyde → 2 H2O + H+ + Dihydrodipicolinate  (cytosol)

Valine, leucine, and isoleucine metabolism
1. 3-isopropylmalate dehydrogenase (rxn13022_c0)
   NAD + 2-Isopropylmalate → NADH + CO2 + 4MOP  (cytosol)

L-isoleucine degradation I
1. (S)-3-methyl-2-oxopentanoate:NAD+ 2-oxidoreductase (CoA-methylbutanoylating) (rxn02269_c0), EC 1.2.1.-, 1.2.1.25
   NAD + CoA + 3MOP → NADH + CO2 + 2-Methylbutyryl-CoA  (cytosol)

Teichoic acid biosynthesis
1. trans-hexaprenyltranstransferase (rxn03891_c0), EC 2.5.1.-, 2.5.1.30
   Isopentenyldiphosphate + all-trans-Hexaprenyl diphosphate → PPi + H+ + all-trans-Heptaprenyl diphosphate  (cytosol)

L-leucine degradation I
1. 4-methyl-2-oxopentanoate:NAD+ oxidoreductase (CoA-mehtylpropanoylating) (rxn01207_c0), EC 1.2.1.25
   NAD + CoA + 4MOP → NADH + CO2 + Isovaleryl-CoA  (cytosol)

Threonine and Lysine Metabolism
1. diaminopimelate dehydrogenase (rxn10484_c0)
   NADPH + NH3 + 2 H+ + tetrahydrodipicolinate → NADP + meso-2,6-Diaminopimelate  (cytosol)

Fatty acid synthesis
1. Fatty acid biosynthesis (n-C18:0) (rxn10954_c0)
   16 NADPH + 15 H+ + Acetoacetyl-ACP + 7 Malonyl-acyl-carrierprotein- → 8 H2O + 16 NADP + 7 CO2 + 7 ACP + Octadecanoyl-ACP  (cytosol)

Lipids
1. b-ketoacyl synthetase (n-C14:0) (rxn05744_c0)
   12 NADPH + Acetyl-CoA + 17 H+ + 6 Malonyl-CoA → 5 H2O + 12 NADP + 7 CoA + 6 CO2 + Myristic acid  (cytosol)

long-chain fatty acid activation
1. acyl-coenzyme A ligase (rxn05736_c0), EC 6.2.1.3
   ATP + CoA + Myristic acid → PPi + AMP + H+ + Myristoyl-CoA  (cytosol)